One subsystem of iGC535_HighHCO3 (cristalzucsd/Nitrosomonaseuropaea), a genome-scale metabolic model of an organism or community that the file does not name: 4 reactions and 2 genes.
The model file names no subsystems; reactions are grouped by the subsystem or pathway that their identifiers have in BiGG, VMH, KEGG or MetaCyc, so a group may be only a fragment of its pathway.

- Bicarbonate [extracellular space] ⇌ Bicarbonate [periplasm]. Bicarbonate transport via diffusion (extracellular to periplasm), no gene assigned.
- Methane [extracellular space] ⇌ Methane [periplasm]. Methane Transport(extracellular via diffusion), no gene assigned.
- Toluene [extracellular space] ⇌ Toluene [periplasm]. Toluene outer membrane porin transport, encoded by ALW85_RS13290 or ALW85_RS05345.
- Benzaldehyde [periplasm] ⇌ Benzaldehyde [extracellular space]. Benzaldehyde transport via diffusion (Extra-organism to periplasm), encoded by ALW85_RS13290 or ALW85_RS05345.

Subsystem: Transport, Outer Membrane